One subsystem of MD2_refined (SystemsBioinformatics/pub-data), a genome-scale metabolic model of Lactiplantibacillus plantarum WCFS1: 28 reactions and 11 genes.

- CMP + H2O + H+ → Ammonium + UMP in the cytosol. CMP deaminase (EC 3.5.4.12), encoded by lp_2130. MetaNetX MNXR96803.
- ATP + UMP → ADP + UDP in the cytosol. UMP kinase (EC 2.7.4.14, 2.7.4.22, 2.7.4.4), encoded by lp_2053. KEGG R00158; MetaNetX MNXR105118.
- ATP + IDP ⇌ ADP + ITP in the cytosol. Nucleoside diphosphate kinase  ATPIDP (EC 2.7.4.6), encoded by lp_0242. KEGG R00722; MetaNetX MNXR101941.
- ATP + DADP ⇌ ADP + DATP in the cytosol. Nucleoside-diphosphate kinase (ATP:dADP) (EC 2.7.4.6), encoded by lp_0242. KEGG R01137; MetaNetX MNXR101940.
- ATP + DGDP ⇌ ADP + DGTP in the cytosol. Nucleoside-diphosphate kinase (ATP:dGDP) (EC 2.7.4.6), encoded by lp_0242. KEGG R01857; MetaNetX MNXR96118.
- ATP + UDP ⇌ ADP + UTP in the cytosol. Nucleoside-diphosphate kinase (ATP:UDP) (EC 2.7.4.6), encoded by lp_0242. KEGG R00156; MetaNetX MNXR101935.
- ATP + GDP ⇌ ADP + GTP in the cytosol. Nucleoside-diphosphate kinase (ATP:GDP) (EC 2.7.4.6), encoded by lp_0242. KEGG R00330; MetaNetX MNXR96119.
- ATP + DTDP ⇌ ADP + DTTP in the cytosol. Nucleoside-diphosphate kinase (ATP:dTDP) (EC 2.7.4.6), encoded by lp_0242. KEGG R02093; MetaNetX MNXR101937.
- 5-Methylcytosine + H2O + H+ ⇌ Ammonium + Thymine in the cytosol. 5-Methylcytosine aminohydrolase (EC 3.5.4.1), encoded by lp_0696. KEGG R01411; MetaNetX MNXR101425.
- Deoxyguanosine + Phosphate ⇌ 2-Deoxy-D-ribose 1-phosphate + Guanine in the cytosol. Purine-nucleoside phosphorylase (Deoxyguanosine) (EC 2.4.2.1, 2.4.2.4), encoded by lp_0125. KEGG R01969; MetaNetX MNXR103346.
- Deoxyinosine + Phosphate ⇌ 2-Deoxy-D-ribose 1-phosphate + Hypoxanthine in the cytosol. Purine-nucleoside phosphorylase (Deoxyinosine) (EC 2.4.2.1, 2.4.2.4), encoded by lp_0125. KEGG R02748; MetaNetX MNXR103348.
- Deoxyadenosine + Phosphate ⇌ 2-Deoxy-D-ribose 1-phosphate + Adenine in the cytosol. Purine-nucleoside phosphorylase (Deoxyadenosine) (EC 2.4.2.1), encoded by lp_0125. KEGG R02557; MetaNetX MNXR103344.
- Adenosine + Phosphate ⇌ Adenine + Alpha-D-Ribose 1-phosphate in the cytosol. Purine-nucleoside phosphorylase (Adenosine) (EC 2.4.2.1), encoded by lp_0125. KEGG R01561; MetaNetX MNXR103343.
- Adenine + H2O + H+ → Hypoxanthine + Ammonium in the cytosol. Adenine deaminase (EC 3.5.4.2), encoded by lp_3334. KEGG R01244; MetaNetX MNXR95443.
- Inosine + Phosphate ⇌ Hypoxanthine + Alpha-D-Ribose 1-phosphate in the cytosol. Purine-nucleoside phosphorylase (Inosine) (EC 2.4.2.1, 2.4.2.15), encoded by lp_0125. KEGG R01863; MetaNetX MNXR103347.
- Phosphate + Xanthosine ⇌ Alpha-D-Ribose 1-phosphate + Xanthine in the cytosol. Purine-nucleoside phosphorylase (Xanthosine) (EC 2.4.2.-, 2.4.2.1), encoded by lp_0125. KEGG R02297; MetaNetX MNXR103349.
- Guanosine + Phosphate ⇌ Guanine + Alpha-D-Ribose 1-phosphate in the cytosol. Purine-nucleoside phosphorylase (Guanosine) (EC 2.4.2.1, 2.4.2.15), encoded by lp_0125. KEGG R02147; MetaNetX MNXR103345.
- H+ + Nebularine + Phosphate ⇌ Purine + Alpha-D-Ribose 1-phosphate in the cytosol. Purine nucleoside phosphorylase  nebularine (EC 2.4.2.1), encoded by lp_0125. KEGG R08368; MetaNetX MNXR103350.
- Phosphate + N Ribosylnicotinamide ⇌ H+ + Nicotinamide + Alpha-D-Ribose 1-phosphate in the cytosol. Purine nucleoside phosphorylase (EC 2.4.2.-, 2.4.2.1), encoded by lp_0125. KEGG R02294; MetaNetX MNXR103048.
- ATP + CMP ⇌ ADP + CDP in the cytosol. Cytidylate kinase (CMP) (EC 2.7.4.14, 2.7.4.25), encoded by lp_1883. KEGG R00512; MetaNetX MNXR97047.
- ATP + CDP ⇌ ADP + CTP in the cytosol. Nucleoside-diphosphate kinase (ATP:CDP) (EC 2.7.4.6), encoded by lp_1897. KEGG R00570; MetaNetX MNXR101936.
- ATP + DCMP ⇌ ADP + DCDP in the cytosol. Cytidylate kinase (dCMP) (EC 2.7.4.13, 2.7.4.14, 2.7.4.25), encoded by lp_1883. KEGG R01665; MetaNetX MNXR97053.
- ATP + DCDP ⇌ ADP + DCTP in the cytosol. Nucleoside-diphosphate kinase (ATP:dCDP) (EC 2.7.4.6), encoded by lp_0242. KEGG R02326; MetaNetX MNXR101939.
- 5-amino-1-(5-phospho-D-ribosyl)imidazole + ATP + CO2 + H2O → 5-amino-1-(5-phospho-D-ribosyl)imidazole-4-carboxylate + ADP + 2 H+ + Phosphate in the cytosol. Phosphoribosylaminoimidazole carboxylase  ATP dependent, encoded by lp_2728 and lp_2729. MetaNetX MNXR95643.
- DCMP + H2O + H+ → DUMP + Ammonium in the cytosol. DCMP deaminase (EC 3.5.4.12), encoded by lp_2130. KEGG R01663; MetaNetX MNXR97185.
- DUMP + 5,10-Methylenetetrahydrofolate → 7,8-Dihydrofolate + DTMP in the cytosol. Thymidylate synthase (EC 2.1.1.45), encoded by lp_1870. KEGG R02101; MetaNetX MNXR104889.
- ATP + DUMP → ADP + DUDP in the cytosol. Uridylate kinase (dUMP) (EC 2.7.4.13, 2.7.4.4, 2.7.4.9), encoded by lp_1883. KEGG R02098; MetaNetX MNXR105160.
- ATP + DUDP ⇌ ADP + DUTP in the cytosol. Nucleoside-diphosphate kinase (ATP:dUDP) (EC 2.7.4.6), encoded by lp_0242. KEGG R02331; MetaNetX MNXR101938.

Genes: lp_2130, lp_2053, lp_1870, lp_0242, lp_1897, lp_0696, lp_0125, lp_1883, lp_2728, lp_2729, lp_3334

Subsystem: Nucleotides and nucleic acids